Carnitine O-palmitoyltransferase 1, liver isoform (gene CPT1A, UniProt P50416, HMDBP00309, locus 11q13.2); also called CPT I, CPT1-L, CPTI-L, Carnitine O-palmitoyltransferase I, liver isoform, Carnitine palmitoyltransferase 1A (part 11 of 26)

Organism: Homo sapiens

Associated metabolites
TG(14:1(9Z)/18:3(9Z,12Z,15Z)/22:5(4Z,7Z,10Z,13Z,16Z)); TG(14:1(9Z)/18:3(9Z,12Z,15Z)/18:3(9Z,12Z,15Z)); TG(14:1(9Z)/18:3(9Z,12Z,15Z)/18:4(6Z,9Z,12Z,15Z)); TG(14:1(9Z)/18:3(9Z,12Z,15Z)/20:4(8Z,11Z,14Z,17Z)); TG(14:1(9Z)/18:3(9Z,12Z,15Z)/20:5(5Z,8Z,11Z,14Z,17Z)); TG(14:1(9Z)/18:3(9Z,12Z,15Z)/22:5(7Z,10Z,13Z,16Z,19Z)); TG(14:1(9Z)/18:3(9Z,12Z,15Z)/22:6(4Z,7Z,10Z,13Z,16Z,19Z)); TG(14:1(9Z)/18:3(9Z,12Z,15Z)/O-18:0); TG(14:1(9Z)/18:4(6Z,9Z,12Z,15Z)/14:1(9Z)); TG(14:1(9Z)/18:4(6Z,9Z,12Z,15Z)/16:1(9Z)); TG(14:1(9Z)/18:4(6Z,9Z,12Z,15Z)/18:1(11Z)); TG(14:1(9Z)/18:4(6Z,9Z,12Z,15Z)/18:1(9Z)); TG(14:1(9Z)/18:4(6Z,9Z,12Z,15Z)/20:1(11Z)); TG(14:1(9Z)/18:4(6Z,9Z,12Z,15Z)/20:3(5Z,8Z,11Z)); TG(14:1(9Z)/18:4(6Z,9Z,12Z,15Z)/22:1(13Z)); TG(14:1(9Z)/18:4(6Z,9Z,12Z,15Z)/24:1(15Z)); TG(14:1(9Z)/18:4(6Z,9Z,12Z,15Z)/18:2(9Z,12Z)); TG(14:1(9Z)/18:4(6Z,9Z,12Z,15Z)/18:3(6Z,9Z,12Z)); TG(14:1(9Z)/18:4(6Z,9Z,12Z,15Z)/20:2n6); TG(14:1(9Z)/18:4(6Z,9Z,12Z,15Z)/20:3n6); TG(14:1(9Z)/18:4(6Z,9Z,12Z,15Z)/20:4(5Z,8Z,11Z,14Z)); TG(14:1(9Z)/18:4(6Z,9Z,12Z,15Z)/22:2(13Z,16Z)); TG(14:1(9Z)/18:4(6Z,9Z,12Z,15Z)/22:4(7Z,10Z,13Z,16Z)); TG(14:1(9Z)/18:4(6Z,9Z,12Z,15Z)/22:5(4Z,7Z,10Z,13Z,16Z)); TG(14:1(9Z)/18:4(6Z,9Z,12Z,15Z)/18:3(9Z,12Z,15Z)); TG(14:1(9Z)/18:4(6Z,9Z,12Z,15Z)/18:4(6Z,9Z,12Z,15Z)); TG(14:1(9Z)/18:4(6Z,9Z,12Z,15Z)/20:4(8Z,11Z,14Z,17Z)); TG(14:1(9Z)/18:4(6Z,9Z,12Z,15Z)/20:5(5Z,8Z,11Z,14Z,17Z)); TG(14:1(9Z)/18:4(6Z,9Z,12Z,15Z)/22:5(7Z,10Z,13Z,16Z,19Z)); TG(14:1(9Z)/18:4(6Z,9Z,12Z,15Z)/22:6(4Z,7Z,10Z,13Z,16Z,19Z)); TG(14:1(9Z)/18:4(6Z,9Z,12Z,15Z)/O-18:0); TG(14:1(9Z)/20:4(8Z,11Z,14Z,17Z)/14:1(9Z)); TG(14:1(9Z)/20:4(8Z,11Z,14Z,17Z)/16:1(9Z)); TG(14:1(9Z)/20:4(8Z,11Z,14Z,17Z)/18:1(11Z)); TG(14:1(9Z)/20:4(8Z,11Z,14Z,17Z)/18:1(9Z)); TG(14:1(9Z)/20:4(8Z,11Z,14Z,17Z)/20:1(11Z)); TG(14:1(9Z)/20:4(8Z,11Z,14Z,17Z)/20:3(5Z,8Z,11Z)); TG(14:1(9Z)/20:4(8Z,11Z,14Z,17Z)/22:1(13Z)); TG(14:1(9Z)/20:4(8Z,11Z,14Z,17Z)/24:1(15Z)); TG(14:1(9Z)/20:4(8Z,11Z,14Z,17Z)/18:2(9Z,12Z)); TG(14:1(9Z)/20:4(8Z,11Z,14Z,17Z)/18:3(6Z,9Z,12Z)); TG(14:1(9Z)/20:4(8Z,11Z,14Z,17Z)/20:2n6); TG(14:1(9Z)/20:4(8Z,11Z,14Z,17Z)/20:3n6); TG(14:1(9Z)/20:4(8Z,11Z,14Z,17Z)/20:4(5Z,8Z,11Z,14Z)); TG(14:1(9Z)/20:4(8Z,11Z,14Z,17Z)/22:2(13Z,16Z)); TG(14:1(9Z)/20:4(8Z,11Z,14Z,17Z)/22:4(7Z,10Z,13Z,16Z)); TG(14:1(9Z)/20:4(8Z,11Z,14Z,17Z)/22:5(4Z,7Z,10Z,13Z,16Z)); TG(14:1(9Z)/20:4(8Z,11Z,14Z,17Z)/18:3(9Z,12Z,15Z)); TG(14:1(9Z)/20:4(8Z,11Z,14Z,17Z)/18:4(6Z,9Z,12Z,15Z)); TG(14:1(9Z)/20:4(8Z,11Z,14Z,17Z)/20:4(8Z,11Z,14Z,17Z)); TG(14:1(9Z)/20:4(8Z,11Z,14Z,17Z)/20:5(5Z,8Z,11Z,14Z,17Z)); TG(14:1(9Z)/20:4(8Z,11Z,14Z,17Z)/22:5(7Z,10Z,13Z,16Z,19Z)); TG(14:1(9Z)/20:4(8Z,11Z,14Z,17Z)/22:6(4Z,7Z,10Z,13Z,16Z,19Z)); TG(14:1(9Z)/20:4(8Z,11Z,14Z,17Z)/O-18:0); TG(14:1(9Z)/20:5(5Z,8Z,11Z,14Z,17Z)/14:1(9Z)); TG(14:1(9Z)/20:5(5Z,8Z,11Z,14Z,17Z)/16:1(9Z)); TG(14:1(9Z)/20:5(5Z,8Z,11Z,14Z,17Z)/18:1(11Z)); TG(14:1(9Z)/20:5(5Z,8Z,11Z,14Z,17Z)/18:1(9Z)); TG(14:1(9Z)/20:5(5Z,8Z,11Z,14Z,17Z)/20:1(11Z)); TG(14:1(9Z)/20:5(5Z,8Z,11Z,14Z,17Z)/20:3(5Z,8Z,11Z)); TG(14:1(9Z)/20:5(5Z,8Z,11Z,14Z,17Z)/22:1(13Z)); TG(14:1(9Z)/20:5(5Z,8Z,11Z,14Z,17Z)/24:1(15Z)); TG(14:1(9Z)/20:5(5Z,8Z,11Z,14Z,17Z)/18:2(9Z,12Z)); TG(14:1(9Z)/20:5(5Z,8Z,11Z,14Z,17Z)/18:3(6Z,9Z,12Z)); TG(14:1(9Z)/20:5(5Z,8Z,11Z,14Z,17Z)/20:2n6); TG(14:1(9Z)/20:5(5Z,8Z,11Z,14Z,17Z)/20:3n6); TG(14:1(9Z)/20:5(5Z,8Z,11Z,14Z,17Z)/20:4(5Z,8Z,11Z,14Z)); TG(14:1(9Z)/20:5(5Z,8Z,11Z,14Z,17Z)/22:2(13Z,16Z)); TG(14:1(9Z)/20:5(5Z,8Z,11Z,14Z,17Z)/22:4(7Z,10Z,13Z,16Z)); TG(14:1(9Z)/20:5(5Z,8Z,11Z,14Z,17Z)/22:5(4Z,7Z,10Z,13Z,16Z)); TG(14:1(9Z)/20:5(5Z,8Z,11Z,14Z,17Z)/18:3(9Z,12Z,15Z)); TG(14:1(9Z)/20:5(5Z,8Z,11Z,14Z,17Z)/18:4(6Z,9Z,12Z,15Z)); TG(14:1(9Z)/20:5(5Z,8Z,11Z,14Z,17Z)/20:4(8Z,11Z,14Z,17Z)); TG(14:1(9Z)/20:5(5Z,8Z,11Z,14Z,17Z)/20:5(5Z,8Z,11Z,14Z,17Z)); TG(14:1(9Z)/20:5(5Z,8Z,11Z,14Z,17Z)/22:5(7Z,10Z,13Z,16Z,19Z)); TG(14:1(9Z)/20:5(5Z,8Z,11Z,14Z,17Z)/22:6(4Z,7Z,10Z,13Z,16Z,19Z)); TG(14:1(9Z)/20:5(5Z,8Z,11Z,14Z,17Z)/O-18:0); TG(14:1(9Z)/22:5(7Z,10Z,13Z,16Z,19Z)/14:1(9Z)); TG(14:1(9Z)/22:5(7Z,10Z,13Z,16Z,19Z)/16:1(9Z)); TG(14:1(9Z)/22:5(7Z,10Z,13Z,16Z,19Z)/18:1(11Z)); TG(14:1(9Z)/22:5(7Z,10Z,13Z,16Z,19Z)/18:1(9Z)); TG(14:1(9Z)/22:5(7Z,10Z,13Z,16Z,19Z)/20:1(11Z)); TG(14:1(9Z)/22:5(7Z,10Z,13Z,16Z,19Z)/20:3(5Z,8Z,11Z)); TG(14:1(9Z)/22:5(7Z,10Z,13Z,16Z,19Z)/22:1(13Z)); TG(14:1(9Z)/22:5(7Z,10Z,13Z,16Z,19Z)/24:1(15Z)); TG(14:1(9Z)/22:5(7Z,10Z,13Z,16Z,19Z)/18:2(9Z,12Z)); TG(14:1(9Z)/22:5(7Z,10Z,13Z,16Z,19Z)/18:3(6Z,9Z,12Z)); TG(14:1(9Z)/22:5(7Z,10Z,13Z,16Z,19Z)/20:2n6); TG(14:1(9Z)/22:5(7Z,10Z,13Z,16Z,19Z)/20:3n6); TG(14:1(9Z)/22:5(7Z,10Z,13Z,16Z,19Z)/20:4(5Z,8Z,11Z,14Z)); TG(14:1(9Z)/22:5(7Z,10Z,13Z,16Z,19Z)/22:2(13Z,16Z)); TG(14:1(9Z)/22:5(7Z,10Z,13Z,16Z,19Z)/22:4(7Z,10Z,13Z,16Z)); TG(14:1(9Z)/22:5(7Z,10Z,13Z,16Z,19Z)/22:5(4Z,7Z,10Z,13Z,16Z)); TG(14:1(9Z)/22:5(7Z,10Z,13Z,16Z,19Z)/18:3(9Z,12Z,15Z)); TG(14:1(9Z)/22:5(7Z,10Z,13Z,16Z,19Z)/18:4(6Z,9Z,12Z,15Z)); TG(14:1(9Z)/22:5(7Z,10Z,13Z,16Z,19Z)/20:4(8Z,11Z,14Z,17Z)); TG(14:1(9Z)/22:5(7Z,10Z,13Z,16Z,19Z)/20:5(5Z,8Z,11Z,14Z,17Z)); TG(14:1(9Z)/22:5(7Z,10Z,13Z,16Z,19Z)/22:5(7Z,10Z,13Z,16Z,19Z)); TG(14:1(9Z)/22:5(7Z,10Z,13Z,16Z,19Z)/22:6(4Z,7Z,10Z,13Z,16Z,19Z)); TG(14:1(9Z)/22:5(7Z,10Z,13Z,16Z,19Z)/O-18:0); TG(14:1(9Z)/22:6(4Z,7Z,10Z,13Z,16Z,19Z)/14:1(9Z)); TG(14:1(9Z)/22:6(4Z,7Z,10Z,13Z,16Z,19Z)/16:1(9Z)); TG(14:1(9Z)/22:6(4Z,7Z,10Z,13Z,16Z,19Z)/18:1(11Z)); TG(14:1(9Z)/22:6(4Z,7Z,10Z,13Z,16Z,19Z)/18:1(9Z)); TG(14:1(9Z)/22:6(4Z,7Z,10Z,13Z,16Z,19Z)/20:1(11Z)); TG(14:1(9Z)/22:6(4Z,7Z,10Z,13Z,16Z,19Z)/20:3(5Z,8Z,11Z)); TG(14:1(9Z)/22:6(4Z,7Z,10Z,13Z,16Z,19Z)/22:1(13Z)); TG(14:1(9Z)/22:6(4Z,7Z,10Z,13Z,16Z,19Z)/24:1(15Z)); TG(14:1(9Z)/22:6(4Z,7Z,10Z,13Z,16Z,19Z)/18:2(9Z,12Z)); TG(14:1(9Z)/22:6(4Z,7Z,10Z,13Z,16Z,19Z)/18:3(6Z,9Z,12Z)); TG(14:1(9Z)/22:6(4Z,7Z,10Z,13Z,16Z,19Z)/20:2n6); TG(14:1(9Z)/22:6(4Z,7Z,10Z,13Z,16Z,19Z)/20:3n6); TG(14:1(9Z)/22:6(4Z,7Z,10Z,13Z,16Z,19Z)/20:4(5Z,8Z,11Z,14Z)); TG(14:1(9Z)/22:6(4Z,7Z,10Z,13Z,16Z,19Z)/22:2(13Z,16Z)); TG(14:1(9Z)/22:6(4Z,7Z,10Z,13Z,16Z,19Z)/22:4(7Z,10Z,13Z,16Z)); TG(14:1(9Z)/22:6(4Z,7Z,10Z,13Z,16Z,19Z)/22:5(4Z,7Z,10Z,13Z,16Z)); TG(14:1(9Z)/22:6(4Z,7Z,10Z,13Z,16Z,19Z)/18:3(9Z,12Z,15Z)); TG(14:1(9Z)/22:6(4Z,7Z,10Z,13Z,16Z,19Z)/18:4(6Z,9Z,12Z,15Z)); TG(14:1(9Z)/22:6(4Z,7Z,10Z,13Z,16Z,19Z)/20:4(8Z,11Z,14Z,17Z)); TG(14:1(9Z)/22:6(4Z,7Z,10Z,13Z,16Z,19Z)/20:5(5Z,8Z,11Z,14Z,17Z)); TG(14:1(9Z)/22:6(4Z,7Z,10Z,13Z,16Z,19Z)/22:5(7Z,10Z,13Z,16Z,19Z)); TG(14:1(9Z)/22:6(4Z,7Z,10Z,13Z,16Z,19Z)/22:6(4Z,7Z,10Z,13Z,16Z,19Z)); TG(14:1(9Z)/22:6(4Z,7Z,10Z,13Z,16Z,19Z)/O-18:0); TG(14:1(9Z)/O-18:0/14:1(9Z)); TG(14:1(9Z)/O-18:0/16:1(9Z)); TG(14:1(9Z)/O-18:0/18:1(11Z)); TG(14:1(9Z)/O-18:0/18:1(9Z)); TG(14:1(9Z)/O-18:0/20:1(11Z)); TG(14:1(9Z)/O-18:0/20:3(5Z,8Z,11Z)); TG(14:1(9Z)/O-18:0/22:1(13Z)); TG(14:1(9Z)/O-18:0/24:1(15Z)); TG(14:1(9Z)/O-18:0/18:2(9Z,12Z)); TG(14:1(9Z)/O-18:0/18:3(6Z,9Z,12Z)); TG(14:1(9Z)/O-18:0/20:2n6); TG(14:1(9Z)/O-18:0/20:3n6); TG(14:1(9Z)/O-18:0/20:4(5Z,8Z,11Z,14Z)); TG(14:1(9Z)/O-18:0/22:2(13Z,16Z)); TG(14:1(9Z)/O-18:0/22:4(7Z,10Z,13Z,16Z)); TG(14:1(9Z)/O-18:0/22:5(4Z,7Z,10Z,13Z,16Z)); TG(14:1(9Z)/O-18:0/18:3(9Z,12Z,15Z)); TG(14:1(9Z)/O-18:0/18:4(6Z,9Z,12Z,15Z)); TG(14:1(9Z)/O-18:0/20:4(8Z,11Z,14Z,17Z)); TG(14:1(9Z)/O-18:0/20:5(5Z,8Z,11Z,14Z,17Z)); TG(14:1(9Z)/O-18:0/22:5(7Z,10Z,13Z,16Z,19Z)); TG(14:1(9Z)/O-18:0/22:6(4Z,7Z,10Z,13Z,16Z,19Z)); TG(16:1(9Z)/14:0/20:1(11Z)); TG(16:1(9Z)/14:0/20:3(5Z,8Z,11Z)); TG(16:1(9Z)/14:0/22:1(13Z)); TG(16:1(9Z)/14:0/24:1(15Z)); TG(16:1(9Z)/14:0/18:3(6Z,9Z,12Z)); TG(16:1(9Z)/14:0/20:2n6); TG(16:1(9Z)/14:0/20:3n6); TG(16:1(9Z)/14:0/20:4(5Z,8Z,11Z,14Z)); TG(16:1(9Z)/14:0/22:2(13Z,16Z)); TG(16:1(9Z)/14:0/22:4(7Z,10Z,13Z,16Z)); TG(16:1(9Z)/14:0/22:5(4Z,7Z,10Z,13Z,16Z)); TG(16:1(9Z)/14:0/18:3(9Z,12Z,15Z)); TG(16:1(9Z)/14:0/18:4(6Z,9Z,12Z,15Z)); TG(16:1(9Z)/14:0/20:4(8Z,11Z,14Z,17Z)); TG(16:1(9Z)/14:0/20:5(5Z,8Z,11Z,14Z,17Z)); TG(16:1(9Z)/14:0/22:5(7Z,10Z,13Z,16Z,19Z)); TG(16:1(9Z)/14:0/22:6(4Z,7Z,10Z,13Z,16Z,19Z)); TG(16:1(9Z)/14:0/O-18:0); TG(16:1(9Z)/15:0/16:1(9Z)); TG(16:1(9Z)/15:0/18:1(11Z)); TG(16:1(9Z)/15:0/18:1(9Z)); TG(16:1(9Z)/15:0/20:1(11Z)); TG(16:1(9Z)/15:0/20:3(5Z,8Z,11Z)); TG(16:1(9Z)/15:0/22:1(13Z)); TG(16:1(9Z)/15:0/24:1(15Z)); TG(16:1(9Z)/15:0/18:2(9Z,12Z)); TG(16:1(9Z)/15:0/18:3(6Z,9Z,12Z)); TG(16:1(9Z)/15:0/20:2n6); TG(16:1(9Z)/15:0/20:3n6); TG(16:1(9Z)/15:0/20:4(5Z,8Z,11Z,14Z)); TG(16:1(9Z)/15:0/22:2(13Z,16Z)); TG(16:1(9Z)/15:0/22:4(7Z,10Z,13Z,16Z)); TG(16:1(9Z)/15:0/22:5(4Z,7Z,10Z,13Z,16Z)); TG(16:1(9Z)/15:0/18:3(9Z,12Z,15Z)); TG(16:1(9Z)/15:0/18:4(6Z,9Z,12Z,15Z)); TG(16:1(9Z)/15:0/20:4(8Z,11Z,14Z,17Z)); TG(16:1(9Z)/15:0/20:5(5Z,8Z,11Z,14Z,17Z)); TG(16:1(9Z)/15:0/22:5(7Z,10Z,13Z,16Z,19Z)); TG(16:1(9Z)/15:0/22:6(4Z,7Z,10Z,13Z,16Z,19Z)); TG(16:1(9Z)/15:0/O-18:0); TG(16:1(9Z)/16:0/16:1(9Z)); TG(16:1(9Z)/16:0/18:1(9Z)); TG(16:1(9Z)/16:0/20:1(11Z)); TG(16:1(9Z)/16:0/20:3(5Z,8Z,11Z)); TG(16:1(9Z)/16:0/22:1(13Z)); TG(16:1(9Z)/16:0/24:1(15Z)); TG(16:1(9Z)/16:0/18:2(9Z,12Z)); TG(16:1(9Z)/16:0/18:3(6Z,9Z,12Z)); TG(16:1(9Z)/16:0/20:2n6); TG(16:1(9Z)/16:0/20:3n6); TG(16:1(9Z)/16:0/20:4(5Z,8Z,11Z,14Z)); TG(16:1(9Z)/16:0/22:2(13Z,16Z)); TG(16:1(9Z)/16:0/22:4(7Z,10Z,13Z,16Z)); TG(16:1(9Z)/16:0/22:5(4Z,7Z,10Z,13Z,16Z)); TG(16:1(9Z)/16:0/18:4(6Z,9Z,12Z,15Z)); TG(16:1(9Z)/16:0/20:4(8Z,11Z,14Z,17Z)); TG(16:1(9Z)/16:0/20:5(5Z,8Z,11Z,14Z,17Z)); TG(16:1(9Z)/16:0/22:5(7Z,10Z,13Z,16Z,19Z)); TG(16:1(9Z)/16:0/22:6(4Z,7Z,10Z,13Z,16Z,19Z)); TG(16:1(9Z)/16:0/O-18:0); TG(16:1(9Z)/18:0/16:1(9Z)); TG(16:1(9Z)/18:0/20:3(5Z,8Z,11Z)); TG(16:1(9Z)/18:0/22:1(13Z)); TG(16:1(9Z)/18:0/24:1(15Z)); TG(16:1(9Z)/18:0/18:3(6Z,9Z,12Z)); TG(16:1(9Z)/18:0/20:2n6); TG(16:1(9Z)/18:0/20:3n6); TG(16:1(9Z)/18:0/22:2(13Z,16Z)); TG(16:1(9Z)/18:0/22:4(7Z,10Z,13Z,16Z)); TG(16:1(9Z)/18:0/22:5(4Z,7Z,10Z,13Z,16Z)); TG(16:1(9Z)/18:0/18:3(9Z,12Z,15Z)); TG(16:1(9Z)/18:0/18:4(6Z,9Z,12Z,15Z)); TG(16:1(9Z)/18:0/20:4(8Z,11Z,14Z,17Z)); TG(16:1(9Z)/18:0/20:5(5Z,8Z,11Z,14Z,17Z)); TG(16:1(9Z)/18:0/22:5(7Z,10Z,13Z,16Z,19Z)); TG(16:1(9Z)/18:0/22:6(4Z,7Z,10Z,13Z,16Z,19Z)); TG(16:1(9Z)/18:0/O-18:0); TG(16:1(9Z)/20:0/16:1(9Z)); TG(16:1(9Z)/20:0/18:1(11Z)); TG(16:1(9Z)/20:0/18:1(9Z)); TG(16:1(9Z)/20:0/20:3(5Z,8Z,11Z)); TG(16:1(9Z)/20:0/22:1(13Z)); TG(16:1(9Z)/20:0/24:1(15Z)); TG(16:1(9Z)/20:0/18:2(9Z,12Z)); TG(16:1(9Z)/20:0/18:3(6Z,9Z,12Z)); TG(16:1(9Z)/20:0/20:2n6); TG(16:1(9Z)/20:0/20:3n6); TG(16:1(9Z)/20:0/22:2(13Z,16Z)); TG(16:1(9Z)/20:0/22:4(7Z,10Z,13Z,16Z)); TG(16:1(9Z)/20:0/22:5(4Z,7Z,10Z,13Z,16Z)); TG(16:1(9Z)/20:0/18:3(9Z,12Z,15Z)); TG(16:1(9Z)/20:0/18:4(6Z,9Z,12Z,15Z)); TG(16:1(9Z)/20:0/20:4(8Z,11Z,14Z,17Z)); TG(16:1(9Z)/20:0/20:5(5Z,8Z,11Z,14Z,17Z)); TG(16:1(9Z)/20:0/22:5(7Z,10Z,13Z,16Z,19Z)); TG(16:1(9Z)/20:0/22:6(4Z,7Z,10Z,13Z,16Z,19Z)); TG(16:1(9Z)/20:0/O-18:0); TG(16:1(9Z)/22:0/16:1(9Z)); TG(16:1(9Z)/22:0/18:1(11Z)); TG(16:1(9Z)/22:0/18:1(9Z)); TG(16:1(9Z)/22:0/20:1(11Z)); TG(16:1(9Z)/22:0/20:3(5Z,8Z,11Z)); TG(16:1(9Z)/22:0/22:1(13Z)); TG(16:1(9Z)/22:0/24:1(15Z)); TG(16:1(9Z)/22:0/18:2(9Z,12Z)); TG(16:1(9Z)/22:0/18:3(6Z,9Z,12Z)); TG(16:1(9Z)/22:0/20:2n6); TG(16:1(9Z)/22:0/20:3n6); TG(16:1(9Z)/22:0/20:4(5Z,8Z,11Z,14Z)); TG(16:1(9Z)/22:0/22:2(13Z,16Z)); TG(16:1(9Z)/22:0/22:4(7Z,10Z,13Z,16Z)); TG(16:1(9Z)/22:0/22:5(4Z,7Z,10Z,13Z,16Z)); TG(16:1(9Z)/22:0/18:3(9Z,12Z,15Z)); TG(16:1(9Z)/22:0/18:4(6Z,9Z,12Z,15Z)); TG(16:1(9Z)/22:0/20:4(8Z,11Z,14Z,17Z)); TG(16:1(9Z)/22:0/20:5(5Z,8Z,11Z,14Z,17Z)); TG(16:1(9Z)/22:0/22:5(7Z,10Z,13Z,16Z,19Z)); TG(16:1(9Z)/22:0/22:6(4Z,7Z,10Z,13Z,16Z,19Z)); TG(16:1(9Z)/22:0/O-18:0); TG(16:1(9Z)/24:0/16:1(9Z)); TG(16:1(9Z)/24:0/18:1(11Z)); TG(16:1(9Z)/24:0/18:1(9Z)); TG(16:1(9Z)/24:0/20:1(11Z)); TG(16:1(9Z)/24:0/20:3(5Z,8Z,11Z)); TG(16:1(9Z)/24:0/22:1(13Z)); TG(16:1(9Z)/24:0/24:1(15Z)); TG(16:1(9Z)/24:0/18:2(9Z,12Z)); TG(16:1(9Z)/24:0/18:3(6Z,9Z,12Z)); TG(16:1(9Z)/24:0/20:2n6); TG(16:1(9Z)/24:0/20:3n6); TG(16:1(9Z)/24:0/20:4(5Z,8Z,11Z,14Z)); TG(16:1(9Z)/24:0/22:2(13Z,16Z)); TG(16:1(9Z)/24:0/22:4(7Z,10Z,13Z,16Z)); TG(16:1(9Z)/24:0/22:5(4Z,7Z,10Z,13Z,16Z)); TG(16:1(9Z)/24:0/18:3(9Z,12Z,15Z)); TG(16:1(9Z)/24:0/18:4(6Z,9Z,12Z,15Z)); TG(16:1(9Z)/24:0/20:4(8Z,11Z,14Z,17Z)); TG(16:1(9Z)/24:0/20:5(5Z,8Z,11Z,14Z,17Z)); TG(16:1(9Z)/24:0/22:5(7Z,10Z,13Z,16Z,19Z)); TG(16:1(9Z)/24:0/22:6(4Z,7Z,10Z,13Z,16Z,19Z)); TG(16:1(9Z)/24:0/O-18:0); TG(16:1(9Z)/14:1(9Z)/16:1(9Z)); TG(16:1(9Z)/14:1(9Z)/18:1(11Z)); TG(16:1(9Z)/14:1(9Z)/18:1(9Z)); TG(16:1(9Z)/14:1(9Z)/20:1(11Z)); TG(16:1(9Z)/14:1(9Z)/20:3(5Z,8Z,11Z)); TG(16:1(9Z)/14:1(9Z)/22:1(13Z)); TG(16:1(9Z)/14:1(9Z)/24:1(15Z)); TG(16:1(9Z)/14:1(9Z)/18:2(9Z,12Z)); TG(16:1(9Z)/14:1(9Z)/18:3(6Z,9Z,12Z)); TG(16:1(9Z)/14:1(9Z)/20:2n6); TG(16:1(9Z)/14:1(9Z)/20:3n6); TG(16:1(9Z)/14:1(9Z)/20:4(5Z,8Z,11Z,14Z)); TG(16:1(9Z)/14:1(9Z)/22:2(13Z,16Z)); TG(16:1(9Z)/14:1(9Z)/22:4(7Z,10Z,13Z,16Z)); TG(16:1(9Z)/14:1(9Z)/22:5(4Z,7Z,10Z,13Z,16Z)); TG(16:1(9Z)/14:1(9Z)/18:3(9Z,12Z,15Z)); TG(16:1(9Z)/14:1(9Z)/18:4(6Z,9Z,12Z,15Z)); TG(16:1(9Z)/14:1(9Z)/20:4(8Z,11Z,14Z,17Z)); TG(16:1(9Z)/14:1(9Z)/20:5(5Z,8Z,11Z,14Z,17Z)); TG(16:1(9Z)/14:1(9Z)/22:5(7Z,10Z,13Z,16Z,19Z)); TG(16:1(9Z)/14:1(9Z)/22:6(4Z,7Z,10Z,13Z,16Z,19Z)); TG(16:1(9Z)/14:1(9Z)/O-18:0); TG(16:1(9Z)/16:1(9Z)/18:1(11Z)); TG(16:1(9Z)/16:1(9Z)/20:3(5Z,8Z,11Z)); TG(16:1(9Z)/16:1(9Z)/22:1(13Z)); TG(16:1(9Z)/16:1(9Z)/24:1(15Z)); TG(16:1(9Z)/16:1(9Z)/18:3(6Z,9Z,12Z)); TG(16:1(9Z)/16:1(9Z)/20:2n6); TG(16:1(9Z)/16:1(9Z)/20:3n6); TG(16:1(9Z)/16:1(9Z)/22:2(13Z,16Z)); TG(16:1(9Z)/16:1(9Z)/22:4(7Z,10Z,13Z,16Z)); TG(16:1(9Z)/16:1(9Z)/22:5(4Z,7Z,10Z,13Z,16Z)); TG(16:1(9Z)/16:1(9Z)/18:3(9Z,12Z,15Z)); TG(16:1(9Z)/16:1(9Z)/18:4(6Z,9Z,12Z,15Z)); TG(16:1(9Z)/16:1(9Z)/20:4(8Z,11Z,14Z,17Z)); TG(16:1(9Z)/16:1(9Z)/20:5(5Z,8Z,11Z,14Z,17Z)); TG(16:1(9Z)/16:1(9Z)/22:5(7Z,10Z,13Z,16Z,19Z)); TG(16:1(9Z)/16:1(9Z)/22:6(4Z,7Z,10Z,13Z,16Z,19Z)); TG(16:1(9Z)/16:1(9Z)/O-18:0); TG(16:1(9Z)/18:1(11Z)/16:1(9Z)); TG(16:1(9Z)/18:1(11Z)/18:1(11Z)); TG(16:1(9Z)/18:1(11Z)/18:1(9Z)); TG(16:1(9Z)/18:1(11Z)/20:1(11Z)); TG(16:1(9Z)/18:1(11Z)/20:3(5Z,8Z,11Z)); TG(16:1(9Z)/18:1(11Z)/22:1(13Z)); TG(16:1(9Z)/18:1(11Z)/24:1(15Z)); TG(16:1(9Z)/18:1(11Z)/18:2(9Z,12Z)); TG(16:1(9Z)/18:1(11Z)/18:3(6Z,9Z,12Z)); TG(16:1(9Z)/18:1(11Z)/20:2n6); TG(16:1(9Z)/18:1(11Z)/20:3n6); TG(16:1(9Z)/18:1(11Z)/20:4(5Z,8Z,11Z,14Z)); TG(16:1(9Z)/18:1(11Z)/22:2(13Z,16Z)); TG(16:1(9Z)/18:1(11Z)/22:4(7Z,10Z,13Z,16Z)); TG(16:1(9Z)/18:1(11Z)/22:5(4Z,7Z,10Z,13Z,16Z)); TG(16:1(9Z)/18:1(11Z)/18:3(9Z,12Z,15Z)); TG(16:1(9Z)/18:1(11Z)/18:4(6Z,9Z,12Z,15Z)); TG(16:1(9Z)/18:1(11Z)/20:4(8Z,11Z,14Z,17Z)); TG(16:1(9Z)/18:1(11Z)/20:5(5Z,8Z,11Z,14Z,17Z)); TG(16:1(9Z)/18:1(11Z)/22:5(7Z,10Z,13Z,16Z,19Z)); TG(16:1(9Z)/18:1(11Z)/22:6(4Z,7Z,10Z,13Z,16Z,19Z)); TG(16:1(9Z)/18:1(11Z)/O-18:0); TG(16:1(9Z)/18:1(9Z)/16:1(9Z)); TG(16:1(9Z)/18:1(9Z)/18:1(11Z)); TG(16:1(9Z)/18:1(9Z)/20:3(5Z,8Z,11Z)); TG(16:1(9Z)/18:1(9Z)/22:1(13Z)); TG(16:1(9Z)/18:1(9Z)/24:1(15Z)); TG(16:1(9Z)/18:1(9Z)/18:3(6Z,9Z,12Z)); TG(16:1(9Z)/18:1(9Z)/20:2n6); TG(16:1(9Z)/18:1(9Z)/20:3n6); TG(16:1(9Z)/18:1(9Z)/22:2(13Z,16Z)); TG(16:1(9Z)/18:1(9Z)/22:4(7Z,10Z,13Z,16Z)); TG(16:1(9Z)/18:1(9Z)/22:5(4Z,7Z,10Z,13Z,16Z)); TG(16:1(9Z)/18:1(9Z)/18:3(9Z,12Z,15Z)); TG(16:1(9Z)/18:1(9Z)/18:4(6Z,9Z,12Z,15Z)); TG(16:1(9Z)/18:1(9Z)/20:4(8Z,11Z,14Z,17Z)); TG(16:1(9Z)/18:1(9Z)/20:5(5Z,8Z,11Z,14Z,17Z)); TG(16:1(9Z)/18:1(9Z)/22:5(7Z,10Z,13Z,16Z,19Z)); TG(16:1(9Z)/18:1(9Z)/22:6(4Z,7Z,10Z,13Z,16Z,19Z)); TG(16:1(9Z)/18:1(9Z)/O-18:0); TG(16:1(9Z)/20:1(11Z)/16:1(9Z)); TG(16:1(9Z)/20:1(11Z)/18:1(11Z)); TG(16:1(9Z)/20:1(11Z)/18:1(9Z)); TG(16:1(9Z)/20:1(11Z)/20:3(5Z,8Z,11Z)); TG(16:1(9Z)/20:1(11Z)/22:1(13Z)); TG(16:1(9Z)/20:1(11Z)/24:1(15Z)); TG(16:1(9Z)/20:1(11Z)/18:2(9Z,12Z)); TG(16:1(9Z)/20:1(11Z)/18:3(6Z,9Z,12Z)); TG(16:1(9Z)/20:1(11Z)/20:2n6); TG(16:1(9Z)/20:1(11Z)/20:3n6); TG(16:1(9Z)/20:1(11Z)/22:2(13Z,16Z)); TG(16:1(9Z)/20:1(11Z)/22:4(7Z,10Z,13Z,16Z)); TG(16:1(9Z)/20:1(11Z)/22:5(4Z,7Z,10Z,13Z,16Z)); TG(16:1(9Z)/20:1(11Z)/18:3(9Z,12Z,15Z)); TG(16:1(9Z)/20:1(11Z)/18:4(6Z,9Z,12Z,15Z)); TG(16:1(9Z)/20:1(11Z)/20:4(8Z,11Z,14Z,17Z)); TG(16:1(9Z)/20:1(11Z)/20:5(5Z,8Z,11Z,14Z,17Z)); TG(16:1(9Z)/20:1(11Z)/22:5(7Z,10Z,13Z,16Z,19Z)); TG(16:1(9Z)/20:1(11Z)/22:6(4Z,7Z,10Z,13Z,16Z,19Z)); TG(16:1(9Z)/20:1(11Z)/O-18:0); TG(16:1(9Z)/20:3(5Z,8Z,11Z)/16:1(9Z)); TG(16:1(9Z)/20:3(5Z,8Z,11Z)/18:1(11Z)); TG(16:1(9Z)/20:3(5Z,8Z,11Z)/18:1(9Z)); TG(16:1(9Z)/20:3(5Z,8Z,11Z)/20:1(11Z)); TG(16:1(9Z)/20:3(5Z,8Z,11Z)/20:3(5Z,8Z,11Z)); TG(16:1(9Z)/20:3(5Z,8Z,11Z)/22:1(13Z)); TG(16:1(9Z)/20:3(5Z,8Z,11Z)/24:1(15Z)); TG(16:1(9Z)/20:3(5Z,8Z,11Z)/18:2(9Z,12Z)); TG(16:1(9Z)/20:3(5Z,8Z,11Z)/18:3(6Z,9Z,12Z)); TG(16:1(9Z)/20:3(5Z,8Z,11Z)/20:2n6); TG(16:1(9Z)/20:3(5Z,8Z,11Z)/20:3n6); TG(16:1(9Z)/20:3(5Z,8Z,11Z)/20:4(5Z,8Z,11Z,14Z)); TG(16:1(9Z)/20:3(5Z,8Z,11Z)/22:2(13Z,16Z)); TG(16:1(9Z)/20:3(5Z,8Z,11Z)/22:4(7Z,10Z,13Z,16Z)); TG(16:1(9Z)/20:3(5Z,8Z,11Z)/22:5(4Z,7Z,10Z,13Z,16Z)); TG(16:1(9Z)/20:3(5Z,8Z,11Z)/18:3(9Z,12Z,15Z)); TG(16:1(9Z)/20:3(5Z,8Z,11Z)/18:4(6Z,9Z,12Z,15Z)); TG(16:1(9Z)/20:3(5Z,8Z,11Z)/20:4(8Z,11Z,14Z,17Z)); TG(16:1(9Z)/20:3(5Z,8Z,11Z)/20:5(5Z,8Z,11Z,14Z,17Z)); TG(16:1(9Z)/20:3(5Z,8Z,11Z)/22:5(7Z,10Z,13Z,16Z,19Z)); TG(16:1(9Z)/20:3(5Z,8Z,11Z)/22:6(4Z,7Z,10Z,13Z,16Z,19Z)); TG(16:1(9Z)/20:3(5Z,8Z,11Z)/O-18:0); TG(16:1(9Z)/22:1(13Z)/16:1(9Z)); TG(16:1(9Z)/22:1(13Z)/18:1(11Z)); TG(16:1(9Z)/22:1(13Z)/18:1(9Z)); TG(16:1(9Z)/22:1(13Z)/20:1(11Z)); TG(16:1(9Z)/22:1(13Z)/20:3(5Z,8Z,11Z)); TG(16:1(9Z)/22:1(13Z)/22:1(13Z)); TG(16:1(9Z)/22:1(13Z)/24:1(15Z)); TG(16:1(9Z)/22:1(13Z)/18:2(9Z,12Z)); TG(16:1(9Z)/22:1(13Z)/18:3(6Z,9Z,12Z)); TG(16:1(9Z)/22:1(13Z)/20:2n6); TG(16:1(9Z)/22:1(13Z)/20:3n6); TG(16:1(9Z)/22:1(13Z)/20:4(5Z,8Z,11Z,14Z)); TG(16:1(9Z)/22:1(13Z)/22:2(13Z,16Z)); TG(16:1(9Z)/22:1(13Z)/22:4(7Z,10Z,13Z,16Z)); TG(16:1(9Z)/22:1(13Z)/22:5(4Z,7Z,10Z,13Z,16Z)); TG(16:1(9Z)/22:1(13Z)/18:3(9Z,12Z,15Z)); TG(16:1(9Z)/22:1(13Z)/18:4(6Z,9Z,12Z,15Z)); TG(16:1(9Z)/22:1(13Z)/20:4(8Z,11Z,14Z,17Z)); TG(16:1(9Z)/22:1(13Z)/20:5(5Z,8Z,11Z,14Z,17Z)); TG(16:1(9Z)/22:1(13Z)/22:5(7Z,10Z,13Z,16Z,19Z)); TG(16:1(9Z)/22:1(13Z)/22:6(4Z,7Z,10Z,13Z,16Z,19Z)); TG(16:1(9Z)/22:1(13Z)/O-18:0); TG(16:1(9Z)/24:1(15Z)/16:1(9Z)); TG(16:1(9Z)/24:1(15Z)/18:1(11Z)); TG(16:1(9Z)/24:1(15Z)/18:1(9Z)); TG(16:1(9Z)/24:1(15Z)/20:1(11Z)); TG(16:1(9Z)/24:1(15Z)/20:3(5Z,8Z,11Z)); TG(16:1(9Z)/24:1(15Z)/22:1(13Z)); TG(16:1(9Z)/24:1(15Z)/24:1(15Z)); TG(16:1(9Z)/24:1(15Z)/18:2(9Z,12Z)); TG(16:1(9Z)/24:1(15Z)/18:3(6Z,9Z,12Z)); TG(16:1(9Z)/24:1(15Z)/20:2n6); TG(16:1(9Z)/24:1(15Z)/20:3n6); TG(16:1(9Z)/24:1(15Z)/20:4(5Z,8Z,11Z,14Z)); TG(16:1(9Z)/24:1(15Z)/22:2(13Z,16Z)); TG(16:1(9Z)/24:1(15Z)/22:4(7Z,10Z,13Z,16Z)); TG(16:1(9Z)/24:1(15Z)/22:5(4Z,7Z,10Z,13Z,16Z)); TG(16:1(9Z)/24:1(15Z)/18:3(9Z,12Z,15Z)); TG(16:1(9Z)/24:1(15Z)/18:4(6Z,9Z,12Z,15Z)); TG(16:1(9Z)/24:1(15Z)/20:4(8Z,11Z,14Z,17Z)); TG(16:1(9Z)/24:1(15Z)/20:5(5Z,8Z,11Z,14Z,17Z)); TG(16:1(9Z)/24:1(15Z)/22:5(7Z,10Z,13Z,16Z,19Z)); TG(16:1(9Z)/24:1(15Z)/22:6(4Z,7Z,10Z,13Z,16Z,19Z)); TG(16:1(9Z)/24:1(15Z)/O-18:0); TG(16:1(9Z)/18:2(9Z,12Z)/16:1(9Z)); TG(16:1(9Z)/18:2(9Z,12Z)/18:1(11Z)); TG(16:1(9Z)/18:2(9Z,12Z)/18:1(9Z)); TG(16:1(9Z)/18:2(9Z,12Z)/20:3(5Z,8Z,11Z)); TG(16:1(9Z)/18:2(9Z,12Z)/22:1(13Z)); TG(16:1(9Z)/18:2(9Z,12Z)/24:1(15Z)); TG(16:1(9Z)/18:2(9Z,12Z)/18:3(6Z,9Z,12Z)); TG(16:1(9Z)/18:2(9Z,12Z)/20:2n6); TG(16:1(9Z)/18:2(9Z,12Z)/20:3n6); TG(16:1(9Z)/18:2(9Z,12Z)/22:2(13Z,16Z)); TG(16:1(9Z)/18:2(9Z,12Z)/22:4(7Z,10Z,13Z,16Z)); TG(16:1(9Z)/18:2(9Z,12Z)/22:5(4Z,7Z,10Z,13Z,16Z)); TG(16:1(9Z)/18:2(9Z,12Z)/18:3(9Z,12Z,15Z)); TG(16:1(9Z)/18:2(9Z,12Z)/18:4(6Z,9Z,12Z,15Z)); TG(16:1(9Z)/18:2(9Z,12Z)/20:4(8Z,11Z,14Z,17Z)); TG(16:1(9Z)/18:2(9Z,12Z)/20:5(5Z,8Z,11Z,14Z,17Z)); TG(16:1(9Z)/18:2(9Z,12Z)/22:5(7Z,10Z,13Z,16Z,19Z)); TG(16:1(9Z)/18:2(9Z,12Z)/22:6(4Z,7Z,10Z,13Z,16Z,19Z)); TG(16:1(9Z)/18:2(9Z,12Z)/O-18:0); TG(16:1(9Z)/18:3(6Z,9Z,12Z)/16:1(9Z)); TG(16:1(9Z)/18:3(6Z,9Z,12Z)/18:1(11Z)); TG(16:1(9Z)/18:3(6Z,9Z,12Z)/18:1(9Z)); TG(16:1(9Z)/18:3(6Z,9Z,12Z)/20:1(11Z)); TG(16:1(9Z)/18:3(6Z,9Z,12Z)/20:3(5Z,8Z,11Z)); TG(16:1(9Z)/18:3(6Z,9Z,12Z)/22:1(13Z)); TG(16:1(9Z)/18:3(6Z,9Z,12Z)/24:1(15Z)); TG(16:1(9Z)/18:3(6Z,9Z,12Z)/18:2(9Z,12Z)); TG(16:1(9Z)/18:3(6Z,9Z,12Z)/18:3(6Z,9Z,12Z)); TG(16:1(9Z)/18:3(6Z,9Z,12Z)/20:2n6); TG(16:1(9Z)/18:3(6Z,9Z,12Z)/20:3n6); TG(16:1(9Z)/18:3(6Z,9Z,12Z)/20:4(5Z,8Z,11Z,14Z)); TG(16:1(9Z)/18:3(6Z,9Z,12Z)/22:2(13Z,16Z)); TG(16:1(9Z)/18:3(6Z,9Z,12Z)/22:4(7Z,10Z,13Z,16Z)); TG(16:1(9Z)/18:3(6Z,9Z,12Z)/22:5(4Z,7Z,10Z,13Z,16Z)); TG(16:1(9Z)/18:3(6Z,9Z,12Z)/18:3(9Z,12Z,15Z)); TG(16:1(9Z)/18:3(6Z,9Z,12Z)/18:4(6Z,9Z,12Z,15Z)); TG(16:1(9Z)/18:3(6Z,9Z,12Z)/20:4(8Z,11Z,14Z,17Z)); TG(16:1(9Z)/18:3(6Z,9Z,12Z)/20:5(5Z,8Z,11Z,14Z,17Z)); TG(16:1(9Z)/18:3(6Z,9Z,12Z)/22:5(7Z,10Z,13Z,16Z,19Z)); TG(16:1(9Z)/18:3(6Z,9Z,12Z)/22:6(4Z,7Z,10Z,13Z,16Z,19Z)); TG(16:1(9Z)/18:3(6Z,9Z,12Z)/O-18:0); TG(16:1(9Z)/20:2n6/16:1(9Z)); TG(16:1(9Z)/20:2n6/18:1(11Z)); TG(16:1(9Z)/20:2n6/18:1(9Z)); TG(16:1(9Z)/20:2n6/20:1(11Z)); TG(16:1(9Z)/20:2n6/20:3(5Z,8Z,11Z)); TG(16:1(9Z)/20:2n6/22:1(13Z)); TG(16:1(9Z)/20:2n6/24:1(15Z)); TG(16:1(9Z)/20:2n6/18:2(9Z,12Z)); TG(16:1(9Z)/20:2n6/18:3(6Z,9Z,12Z)); TG(16:1(9Z)/20:2n6/20:2n6); TG(16:1(9Z)/20:2n6/20:3n6); TG(16:1(9Z)/20:2n6/20:4(5Z,8Z,11Z,14Z)); TG(16:1(9Z)/20:2n6/22:2(13Z,16Z)); TG(16:1(9Z)/20:2n6/22:4(7Z,10Z,13Z,16Z)); TG(16:1(9Z)/20:2n6/22:5(4Z,7Z,10Z,13Z,16Z)); TG(16:1(9Z)/20:2n6/18:3(9Z,12Z,15Z)); TG(16:1(9Z)/20:2n6/18:4(6Z,9Z,12Z,15Z)); TG(16:1(9Z)/20:2n6/20:4(8Z,11Z,14Z,17Z)); TG(16:1(9Z)/20:2n6/20:5(5Z,8Z,11Z,14Z,17Z)); TG(16:1(9Z)/20:2n6/22:5(7Z,10Z,13Z,16Z,19Z)); TG(16:1(9Z)/20:2n6/22:6(4Z,7Z,10Z,13Z,16Z,19Z)); TG(16:1(9Z)/20:2n6/O-18:0); TG(16:1(9Z)/20:3n6/16:1(9Z)); TG(16:1(9Z)/20:3n6/18:1(11Z)); TG(16:1(9Z)/20:3n6/18:1(9Z)); TG(16:1(9Z)/20:3n6/20:1(11Z)); TG(16:1(9Z)/20:3n6/20:3(5Z,8Z,11Z)); TG(16:1(9Z)/20:3n6/22:1(13Z)); TG(16:1(9Z)/20:3n6/24:1(15Z)); TG(16:1(9Z)/20:3n6/18:2(9Z,12Z)); TG(16:1(9Z)/20:3n6/18:3(6Z,9Z,12Z)); TG(16:1(9Z)/20:3n6/20:2n6); TG(16:1(9Z)/20:3n6/20:3n6); TG(16:1(9Z)/20:3n6/20:4(5Z,8Z,11Z,14Z)); TG(16:1(9Z)/20:3n6/22:2(13Z,16Z)); TG(16:1(9Z)/20:3n6/22:4(7Z,10Z,13Z,16Z)); TG(16:1(9Z)/20:3n6/22:5(4Z,7Z,10Z,13Z,16Z)); TG(16:1(9Z)/20:3n6/18:3(9Z,12Z,15Z)); TG(16:1(9Z)/20:3n6/18:4(6Z,9Z,12Z,15Z)); TG(16:1(9Z)/20:3n6/20:4(8Z,11Z,14Z,17Z)); TG(16:1(9Z)/20:3n6/20:5(5Z,8Z,11Z,14Z,17Z)); TG(16:1(9Z)/20:3n6/22:5(7Z,10Z,13Z,16Z,19Z)); TG(16:1(9Z)/20:3n6/22:6(4Z,7Z,10Z,13Z,16Z,19Z)); TG(16:1(9Z)/20:3n6/O-18:0); TG(16:1(9Z)/20:4(5Z,8Z,11Z,14Z)/16:1(9Z)); TG(16:1(9Z)/20:4(5Z,8Z,11Z,14Z)/18:1(11Z)); TG(16:1(9Z)/20:4(5Z,8Z,11Z,14Z)/18:1(9Z)); TG(16:1(9Z)/20:4(5Z,8Z,11Z,14Z)/20:1(11Z)); TG(16:1(9Z)/20:4(5Z,8Z,11Z,14Z)/20:3(5Z,8Z,11Z)); TG(16:1(9Z)/20:4(5Z,8Z,11Z,14Z)/22:1(13Z)); TG(16:1(9Z)/20:4(5Z,8Z,11Z,14Z)/24:1(15Z)); TG(16:1(9Z)/20:4(5Z,8Z,11Z,14Z)/18:2(9Z,12Z)); TG(16:1(9Z)/20:4(5Z,8Z,11Z,14Z)/18:3(6Z,9Z,12Z)); TG(16:1(9Z)/20:4(5Z,8Z,11Z,14Z)/20:2n6); TG(16:1(9Z)/20:4(5Z,8Z,11Z,14Z)/20:3n6); TG(16:1(9Z)/20:4(5Z,8Z,11Z,14Z)/22:2(13Z,16Z)); TG(16:1(9Z)/20:4(5Z,8Z,11Z,14Z)/22:4(7Z,10Z,13Z,16Z)); TG(16:1(9Z)/20:4(5Z,8Z,11Z,14Z)/22:5(4Z,7Z,10Z,13Z,16Z)); TG(16:1(9Z)/20:4(5Z,8Z,11Z,14Z)/18:3(9Z,12Z,15Z)); TG(16:1(9Z)/20:4(5Z,8Z,11Z,14Z)/18:4(6Z,9Z,12Z,15Z)); TG(16:1(9Z)/20:4(5Z,8Z,11Z,14Z)/20:4(8Z,11Z,14Z,17Z)); TG(16:1(9Z)/20:4(5Z,8Z,11Z,14Z)/20:5(5Z,8Z,11Z,14Z,17Z)); TG(16:1(9Z)/20:4(5Z,8Z,11Z,14Z)/22:5(7Z,10Z,13Z,16Z,19Z)); TG(16:1(9Z)/20:4(5Z,8Z,11Z,14Z)/22:6(4Z,7Z,10Z,13Z,16Z,19Z)); TG(16:1(9Z)/20:4(5Z,8Z,11Z,14Z)/O-18:0); TG(16:1(9Z)/22:2(13Z,16Z)/16:1(9Z)); TG(16:1(9Z)/22:2(13Z,16Z)/18:1(11Z)); TG(16:1(9Z)/22:2(13Z,16Z)/18:1(9Z))